892 (emmaatlls/git_repository_emma): Channel-type facilitator
Organism: an organism or community that the file does not name
3 reactions and 6 genes.
The model file names no subsystems; reactions are grouped by the subsystem or pathway that their identifiers have in BiGG, VMH, KEGG or MetaCyc, so a group may be only a fragment of its pathway.

reaction | equation | compartment | EC | gene rule | PMID
Kt3r: Potassium transport out via proton antiport | H+ [extracellular space] + Potassium [cytosol] → H+ [cytosol] + Potassium [extracellular space] | several | - | OIDAAP_03236 or OIDAAP_03239 | -
NARK: Nitrite transport, extracellular | Nitrite [cytosol] ⇌ Nitrite [extracellular space] | several | - | OIDAAP_00399 or OIDAAP_00912 or OIDAAP_03801 | -
r2465_1: Cation Diffusion Facilitator (Cdf) Tcdb:2.A.4.2.3 | Zinc [extracellular space] → Zinc [cytosol] | several | - | OIDAAP_05369 | -

Genes: OIDAAP_03236, OIDAAP_03239, OIDAAP_00399, OIDAAP_00912, OIDAAP_03801, OIDAAP_05369